cleanWorkspace (franciscozorrilla/Chalmers-iGEM2018): Beta oxidation of unsaturated fatty acids (n-9) (mitochondrial)
Organism: an organism or community that the file does not name
5 reactions and 4 genes.

reaction | equation | compartment | EC | gene rule | PMID
Medium-Chain Acyl Coenzyme A Dehydrogenase | (13Z)-docosenoyl-CoA + FAD -> FADH2 + trans,cis-2,13-docosadienoyl-CoA | system | 1.3.8.7, 1.3.8.8, 1.3.8.9, 1.3.99.- | ACADVL or ACADL or ACADM or ACAD9 | -
Medium-Chain Acyl Coenzyme A Dehydrogenase | (11Z)-eicosenoyl-CoA + FAD -> FADH2 + trans,cis-2,11-eicosadienoyl-CoA | system | 1.3.8.7, 1.3.8.8, 1.3.8.9, 1.3.99.- | ACADVL or ACADL or ACADM or ACAD9 | -
HMR_3226 | FAD + oleoyl-CoA -> FADH2 + trans,cis-octadeca-2,9-dienoyl-CoA | system | 1.3.8.7, 1.3.8.8, 1.3.8.9, 1.3.99.- | ACADVL or ACADL or ACADM or ACAD9 | -
Medium-Chain Acyl Coenzyme A Dehydrogenase | 7-hexadecenoyl-CoA + FAD -> FADH2 + trans,cis-hexadeca-2,7-dienoyl-CoA | system | 1.3.8.7, 1.3.8.8, 1.3.8.9, 1.3.99.- | ACADVL or ACADL or ACADM or ACAD9 | -
Medium-Chain Acyl Coenzyme A Dehydrogenase | 5-tetradecenoyl-CoA + FAD -> FADH2 + trans,cis-myristo-2,5-dienoyl-CoA | system | 1.3.8.7, 1.3.8.8, 1.3.8.9, 1.3.99.- | ACADVL or ACADL or ACADM or ACAD9 | -